AGORA2 Escherichia coli KTE23: Folate metabolism
Organism: Escherichia coli KTE23
29 reactions and 33 genes.

1. 4-amino-4-deoxychorismate synthase (ADCS), EC 2.6.1.85
   chorismate + L-glutamine → 4-amino-4-deoxychorismate + L-glutamate  (cytosol)
   Genes: 1169342.3.2264_22.peg or 1169342.3.3903_21.peg

2. 4-aminobenzoate synthase (ADCL), EC 4.1.3.38
   4-amino-4-deoxychorismate → 4-Aminobenzoate + proton + Pyruvate  (cytosol)
   Genes: 1169342.3.1580.peg

3. dihydropteroate synthase (DHPS), EC 2.5.1.15
   2-Amino-4-hydroxy-6-hydroxymethyl-7,8-dihydropteridine + 4-Aminobenzoate → Dihydropteroate + Water  (cytosol)
   Genes: (WEE_RS04850 or WP_001525760.1) or WP_001524426.1

4. dihydrofolate synthase (DHFS), EC 6.3.2.12
   ATP + Dihydropteroate + L-glutamate → ADP + 7,8-Dihydrofolate + proton + hydrogenphosphate  (cytosol)
   Genes: 1169342.3.2822_11_19.peg

5. dihydrofolate reductase (DHFOR2), EC 1.5.1.3
   7,8-Dihydrofolate + Nicotinamide adenine dinucleotide phosphate ⇌ Folate + Nicotinamide adenine dinucleotide phosphate - reduced  (cytosol)
   Genes: WEE_RS12950 or (WP_000624375.1 or WEE_RS20305)

6. Dihydrofolate Reductase (DHFR), EC 1.5.1.3
   7,8-Dihydrofolate + proton + Nicotinamide adenine dinucleotide phosphate - reduced ⇌ Nicotinamide adenine dinucleotide phosphate + 5,6,7,8-Tetrahydrofolate  (cytosol)
   Genes: 1169342.3.496_12.peg

7. 5-Formyltetrahydrofolate:L-glutamate N-formiminotransferase (5MTHFGLUNFT)
   5-formyltetrahydrofolate(2-) + L-glutamate ⇌ proton + N-Formyl-L-glutamate + 5,6,7,8-Tetrahydrofolate  (cytosol)
   Genes: WEE_RS04340 or WP_001525798.1

8. TetrahydrofolateL-glutamate gamma-ligase (ADP-forming) (FPGS_tm), EC 6.3.2.17
   ATP + L-glutamate + 5,6,7,8-Tetrahydrofolate → ADP + proton + hydrogenphosphate + Tetrahydrofolyl-[Glu](2)  (cytosol)
   Genes: 1169342.3.2822_11_19.peg

9. Glutamate formiminotransferase (EC 2.1.2.5) @ Glutamate formyltransferase (GLUFORT)
   5-Formiminotetrahydrofolate + L-glutamate ⇌ N-Formimidoyl-L-glutamate + proton + 5,6,7,8-Tetrahydrofolate  (cytosol)
   Genes: WP_001525798.1 or WEE_RS04340

10. Glycine Cleavage System (GLYCL), EC 2.1.2.10
   Glycine + Nicotinamide adenine dinucleotide + 5,6,7,8-Tetrahydrofolate → Carbon dioxide + 5,10-Methylenetetrahydrofolate + Nicotinamide adenine dinucleotide - reduced + Ammonium  (cytosol)
   Genes: WP_001266906.1 or (WP_001028626.1 or WEE_RS08515)

11. methylenetetrahydrofolate reductase NADPH2 (METFR), EC 1.5.1.20
   5-Methyltetrahydrofolate + Nicotinamide adenine dinucleotide phosphate ⇌ 2 proton + 5,10-Methylenetetrahydrofolate + Nicotinamide adenine dinucleotide phosphate - reduced  (cytosol)
   Genes: WEE_RS00820 or WP_000007515.1

12. Methylenetetrahydrofolate Dehydrogenase (NADP) (MTHFD), EC 1.5.1.5
   5,10-Methylenetetrahydrofolate + Nicotinamide adenine dinucleotide phosphate ⇌ 5,10-Methenyltetrahydrofolate + Nicotinamide adenine dinucleotide phosphate - reduced  (cytosol)
   Genes: WEE_RS17785 and WEE_RS17785

13. aminomethyltransferase (FOMETR)
   5-formyltetrahydrofolate(2-) + proton ⇌ Water + 5,10-Methenyltetrahydrofolate  (cytosol)
   Genes: WEE_RS08515 or WP_001028626.1

14. Methenyltetrahydrofolate Cyclohydrolase (MTHFC), EC 3.5.4.9
   Water + 5,10-Methenyltetrahydrofolate ⇌ 10-Formyltetrahydrofolate + proton  (cytosol)
   Genes: WEE_RS17785 and WEE_RS17785

15. Folylpolyglutamate Synthetase (10Fthf) (FPGS7), EC 6.3.2.17
   10-Formyltetrahydrofolate + ATP + 4 L-glutamate → 10-formyltetrahydrofolate-[Glu](5) + ADP + 3 Water + proton + hydrogenphosphate  (cytosol)
   Genes: WEE_RS09285 and WEE_RS09285

16. formyltetrahydrofolate deformylase (FTHFD), EC 3.5.1.10
   10-Formyltetrahydrofolate + Water → Formate + proton + 5,6,7,8-Tetrahydrofolate  (cytosol)
   Genes: WEE_RS14235 or WP_000555849.1

17. rxn03005 (THFHL)
   N2-Formyl-N1-(5-phospho-D-ribosyl)glycinamide + 2 proton + 5,6,7,8-Tetrahydrofolate ⇌ N1-(5-Phospho-D-ribosyl)glycinamide + Water + 5,10-Methenyltetrahydrofolate  (cytosol)
   Genes: WP_001028626.1 or WEE_RS08515

18. dihydropteroate synthase (FOLD3), EC 2.5.1.15
   2-Amino-4-hydroxy-6-hydroxymethyl-7,8-dihydropteridine diphosphate + 4-Aminobenzoate → Dihydropteroate + Diphosphate  (cytosol)
   Genes: 1169342.3.3723.peg

19. alkaline phosphatase (Dihydroneopterin) (AKP1), EC 3.1.3.1
   7,8-dihydroneopterin 3-triphosphate(4-) + 3 Water → Dihydroneopterin + 2 proton + 3 hydrogenphosphate  (cytosol)
   Genes: WEE_RS18500 or WP_001295821.1

20. dihydroneopterin aldolase (DHNPA), EC 4.1.2.25
   Dihydroneopterin → 2-Amino-4-hydroxy-6-hydroxymethyl-7,8-dihydropteridine + glycolaldehyde  (cytosol)
   Genes: 1169342.3.3611_7.peg

21. 2-amino-4-hydroxy-6-hydroxymethyldihydropteridine diphosphokinase (HPPK), EC 2.7.6.3
   2-Amino-4-hydroxy-6-hydroxymethyl-7,8-dihydropteridine + ATP → 2-Amino-4-hydroxy-6-hydroxymethyl-7,8-dihydropteridine diphosphate + AMP + proton  (cytosol)
   Genes: 1169342.3.601.peg

22. Meso-diaminopimelate D-dehydrogenase (DAPMDH), EC 1.4.1.16
   meso-2,6-Diaminoheptanedioate + Water + Nicotinamide adenine dinucleotide phosphate ⇌ proton + L-2-Amino-6-oxopimelate + Nicotinamide adenine dinucleotide phosphate - reduced + Ammonium  (cytosol)
   Genes: 1169342.3.3361.peg

23. Dihydroneopterin triphosphate pyrophosphatase (DNTPPA), EC 3.6.1.-
   7,8-dihydroneopterin 3-triphosphate(4-) + Water → Dihydroneopterin monophosphate + proton + Diphosphate  (cytosol)

24. Dihydroneopterin monophosphate dephosphorylase (DNMPPA), EC 3.6.1.-
   Dihydroneopterin monophosphate + Water → Dihydroneopterin + hydrogenphosphate  (cytosol)

25. 5-Formethyltetrahydrofolate Cyclo-Ligase (FTHFCL), EC 6.3.3.2
   5-formyltetrahydrofolate(2-) + ATP → ADP + 5,10-Methenyltetrahydrofolate + hydrogenphosphate  (cytosol)
   Genes: WEE_RS06315 or WP_001525595.1

26. GTP 7, 8-8, 9-Dihydrolase (r0120), EC 3.5.4.16
   GTP + Water → Formamidopyrimidine nucleoside triphosphate  (cytosol)
   Genes: WEE_RS10080 or (WP_001065674.1 or WEE_RS02270)

27. Formamidopyrimidine Nucleoside Triphosphate 7, 8-8, 9-Dihydrolase (r0775), EC 3.5.4.16
   Formamidopyrimidine nucleoside triphosphate + Water → 2,5-Diaminopyrimidine nucleoside triphosphate + Formate + proton  (cytosol)
   Genes: WEE_RS10080 or (WEE_RS02270 or WP_001065674.1)

28. GTP 7, 8-8, 9-Dihydrolase (r0777), EC 3.5.4.16
   2,5-Diaminopyrimidine nucleoside triphosphate → 2,5-Diamino-6-(5-triphosphoryl-3,4-trihydroxy-2-oxopentyl)- amino-4-oxopyrimidine  (cytosol)
   Genes: WEE_RS10080 or (WEE_RS02270 or WP_001065674.1)

29. 2-Amino-4-Hydroxy-6- (Erythro-1, 2, 3-Trihydroxypropyl) Dihydropteridine Triphosphate 7, 8-8, 9-Dihydrolase (r0708), EC 3.5.4.16
   7,8-dihydroneopterin 3-triphosphate(4-) + Water → 2,5-Diamino-6-(5-triphosphoryl-3,4-trihydroxy-2-oxopentyl)- amino-4-oxopyrimidine  (cytosol)
   Genes: WEE_RS10080 or (WEE_RS02270 or WP_001065674.1)